A KEGG organism pathway
Organism: Sphingobium sp. EP60837 (Prokaryotes > Bacteria > Alphaproteobacteria > Sphingobium)
Genes are placed on KEGG's reference pathway by orthology. The organism may not use every step.

Genes:
  EP837_00404: Transcription-repair-coupling factor [K03723; EC 5.6.2.4]
  EP837_03575: UvrABC system protein [K03723; EC 5.6.2.4]
  EP837_02248: UvrABC system protein [K03701]
  EP837_02879: UvrABC system protein [K03701]
  EP837_01150: UvrABC system protein [K03702]
  EP837_02449: UvrABC system protein [K03703]
  uvrD (EP837_00272): DNA helicase [K03657; EC 5.6.2.4]
  dpo1 (EP837_00905): DNA-directed DNA polymerase [K02335; EC 2.7.7.7]
  ligA (EP837_00603): DNA ligase (NAD(+)) [K01972; EC 6.5.1.2]

This pathway is Nucleotide excision repair - Sphingobium sp. EP60837.
KEGG pathway sphb03420
Class: Genetic Information Processing > Replication and repair

Nucleotide excision repair (NER) is a mechanism to recognize and repair bulky DNA damage caused by compounds, environmental carcinogens, and exposure to UV-light. In humans hereditary defects in the NER pathway are linked to at least three diseases: xeroderma pigmentosum (XP), Cockayne syndrome (CS), and trichothiodystrophy (TTD). The repair of damaged DNA involves at least 30 polypeptides within two different sub-pathways of NER known as transcription-coupled repair (TCR-NER) and global genome repair (GGR-NER). TCR refers to the expedited repair of lesions located in the actively transcribed strand of genes by RNA polymerase II (RNAP II). In GGR-NER the first step of damage recognition involves XPC-hHR23B complex together with XPE complex (in prokaryotes, uvrAB complex). The following steps of GGR-NER and TCR-NER are similar.
